Pathway: Glyoxylate and dicarboxylate metabolism - Acetobacter pasteurianus IFO 3283-01-42C
KEGG pathway apw00630
Organism: Acetobacter pasteurianus IFO 3283-01-42C (Prokaryotes > Bacteria > Alphaproteobacteria > Acetobacter)
Projected from a reference pathway through KEGG orthologs, so not all of it need apply to this organism.
Class: Metabolism > Carbohydrate metabolism

Reactions
2-Phosphoglycolate => Glycolate. 2-Phosphoglycolate + H2O <=> Glycolate + Orthophosphate (R01334, EC 3.1.3.18). Catalysed by phosphoglycolate phosphatase: APA42C_16140.
Hydrogen peroxide => Oxygen. 2 Hydrogen peroxide <=> Oxygen + 2 H2O (R00009, EC 1.11.1.6). Catalysed by catalase: APA42C_13180.
Glycine => L-Serine. 5,10-Methylenetetrahydrofolate + Glycine + H2O <=> Tetrahydrofolate + L-Serine (R00945, EC 2.1.2.1). Catalysed by glycine hydroxymethyltransferase: APA42C_19360.
Glycine => Ammonia. Glycine + Tetrahydrofolate + NAD+ <=> 5,10-Methylenetetrahydrofolate + Ammonia + CO2 + NADH + H+ (R01221, EC 1.4.1.27). Catalysed by glycine cleavage system P protein (glycine dehydrogenase): APA42C_24220; dihydrolipoyl dehydrogenase: APA42C_07680, APA42C_12150; glycine cleavage system T protein (aminomethyltransferase): APA42C_24240; glycine cleavage system H protein: APA42C_24230.
Acetyl-CoA + Oxaloacetate <=> Citrate. Citrate + CoA <=> Acetyl-CoA + H2O + Oxaloacetate (R00351, EC 2.3.3.1, 2.3.3.5). Catalysed by citrate synthase: APA42C_10670; 2-methylcitrate synthase: APA42C_03600.
Citrate <=> cis-Aconitate. Citrate <=> cis-Aconitate + H2O (R01325, EC 4.2.1.3). Catalysed by aconitate hydratase A / 2-methylisocitrate dehydratase: APA42C_25120.
cis-Aconitate <=> Isocitrate. Isocitrate <=> cis-Aconitate + H2O (R01900, EC 4.2.1.3). Catalysed by aconitate hydratase A / 2-methylisocitrate dehydratase: APA42C_25120.
Formate <=> CO2. Formate + NAD+ <=> H+ + CO2 + NADH (R00519, EC 1.17.1.9). Catalysed by formate dehydrogenase major subunit: APA42C_14860; formate dehydrogenase iron-sulfur subunit: APA42C_14850; formate dehydrogenase subunit gamma: APA42C_14840.
Oxalyl-CoA => Formyl-CoA. Oxalyl-CoA <=> Formyl-CoA + CO2 (R01908, EC 4.1.1.8). Catalysed by oxalyl-CoA decarboxylase: APA42C_15720.
Formyl-CoA => Oxalyl-CoA + Formate. Formyl-CoA + Oxalate <=> Formate + Oxalyl-CoA (R07290, EC 2.8.3.16). Catalysed by formyl-CoA transferase: APA42C_15730.
Glycolaldehyde <=> Glycolate. Glycolaldehyde + NAD+ + H2O <=> Glycolate + NADH + H+ (R01333, EC 1.2.1.21). Catalysed by lactaldehyde dehydrogenase / glycolaldehyde dehydrogenase: APA42C_04640.
L-Glutamate => L-Glutamine. ATP + L-Glutamate + Ammonia <=> ADP + Orthophosphate + L-Glutamine (R00253, EC 6.3.1.2). Catalysed by glutamine synthetase: APA42C_06310.
D-Glycerate => 2-Phospho-D-glycerate. D-Glycerate + ATP <=> 2-Phospho-D-glycerate + ADP (R08572, EC 2.7.1.165). Catalysed by glycerate 2-kinase: APA42C_00840, APA42C_05700.
Acetate => Acetyl-CoA. ATP + Acetate + CoA <=> AMP + Diphosphate + Acetyl-CoA (R00235, EC 6.2.1.1). Catalysed by acetyl-CoA synthetase: APA42C_03620, APA42C_07080.
N-Formylderivatives => Formate. Formamide + H2O <=> Formate + Ammonia (R00524, EC 3.5.1.49). Catalysed by formamidase: APA42C_01550.
N-Formylderivatives => Formate. 10-Formyltetrahydrofolate + H2O <=> Formate + Tetrahydrofolate (R00944, EC 3.5.1.10). Catalysed by formyltetrahydrofolate deformylase: APA42C_05510.

Modules complete in this genome
Glycine cleavage system (M00621)
